blankName (saracardoso/Metabolic_Models): Arachidonic acid metabolism
Organism: Homo sapiens
118 reactions and 107 genes.

1. MAR00931, EC 1.14.14.1
   arachidonate + H+ + NADPH + O2 => 7-HETE + H2O + NADP+  (cytosol)
   Genes: CYP3A43 or CYP2D6 or CYP3A5 or CYP2C18 or CYP2E1 or CYP2J2 or CYP19A1 or CYP1B1 or CYP2C9 or CYP2C8 or CYP1A1 or CYP1A2 or CYP4B1 or CYP2U1 or CYP3A4 or CYP3A7 or CYP2C19 or CYP2S1 or CYP4F11 or CYP4Z1 or CYP4F12 or CYP4X1 or CYP4F8 or CYP2B6 or CYP2F1 or CYP2A13 or CYP2A7 or CYP2A6 or CYP3A7-CYP3A51P

2. MAR00932, EC 1.14.14.1
   arachidonate + H+ + NADPH + O2 => 8-HETE + H2O + NADP+  (cytosol)
   Genes: CYP3A43 or CYP2D6 or CYP3A5 or CYP2C18 or CYP2E1 or CYP2J2 or CYP19A1 or CYP1B1 or CYP2C9 or CYP2C8 or CYP1A1 or CYP1A2 or CYP4B1 or CYP2U1 or CYP3A4 or CYP3A7 or CYP2C19 or CYP2S1 or CYP4F11 or CYP4Z1 or CYP4F12 or CYP4X1 or CYP4F8 or CYP2B6 or CYP2F1 or CYP2A13 or CYP2A7 or CYP2A6 or CYP3A7-CYP3A51P

3. MAR00933, EC 1.14.14.1
   arachidonate + H+ + NADPH + O2 => 9-HETE + H2O + NADP+  (cytosol)
   Genes: CYP3A43 or CYP2D6 or CYP3A5 or CYP2C18 or CYP2E1 or CYP2J2 or CYP19A1 or CYP1B1 or CYP2C9 or CYP2C8 or CYP1A1 or CYP1A2 or CYP4B1 or CYP2U1 or CYP3A4 or CYP3A7 or CYP2C19 or CYP2S1 or CYP4F11 or CYP4Z1 or CYP4F12 or CYP4X1 or CYP4F8 or CYP2B6 or CYP2F1 or CYP2A13 or CYP2A7 or CYP2A6 or CYP3A7-CYP3A51P

4. MAR00934, EC 1.14.14.1
   arachidonate + H+ + NADPH + O2 => 10-HETE + H2O + NADP+  (cytosol)
   Genes: CYP3A43 or CYP2D6 or CYP3A5 or CYP2C18 or CYP2E1 or CYP2J2 or CYP19A1 or CYP1B1 or CYP2C9 or CYP2C8 or CYP1A1 or CYP1A2 or CYP4B1 or CYP2U1 or CYP3A4 or CYP3A7 or CYP2C19 or CYP2S1 or CYP4F11 or CYP4Z1 or CYP4F12 or CYP4X1 or CYP4F8 or CYP2B6 or CYP2F1 or CYP2A13 or CYP2A7 or CYP2A6 or CYP3A7-CYP3A51P Closed in the default model.

5. MAR00935, EC 1.14.14.1
   arachidonate + H+ + NADPH + O2 => 11-HETE + H2O + NADP+  (cytosol)
   Genes: CYP3A43 or CYP2D6 or CYP3A5 or CYP2C18 or CYP2E1 or CYP2J2 or CYP19A1 or CYP1B1 or CYP2C9 or CYP2C8 or CYP1A1 or CYP1A2 or CYP4B1 or CYP2U1 or CYP3A4 or CYP3A7 or CYP2C19 or CYP2S1 or CYP4F11 or CYP4Z1 or CYP4F12 or CYP4X1 or CYP4F8 or CYP2B6 or CYP2F1 or CYP2A13 or CYP2A7 or CYP2A6 or CYP3A7-CYP3A51P

6. MAR00936, EC 1.14.14.1
   arachidonate + H+ + NADPH + O2 => 13-HETE + H2O + NADP+  (cytosol)
   Genes: CYP3A43 or CYP2D6 or CYP3A5 or CYP2C18 or CYP2E1 or CYP2J2 or CYP19A1 or CYP1B1 or CYP2C9 or CYP2C8 or CYP1A1 or CYP1A2 or CYP4B1 or CYP2U1 or CYP3A4 or CYP3A7 or CYP2C19 or CYP2S1 or CYP4F11 or CYP4Z1 or CYP4F12 or CYP4X1 or CYP4F8 or CYP2B6 or CYP2F1 or CYP2A13 or CYP2A7 or CYP2A6 or CYP3A7-CYP3A51P

7. MAR00937, EC 1.14.14.1
   arachidonate + H+ + NADPH + O2 => 16(R)-HETE + H2O + NADP+  (cytosol)
   Genes: CYP3A43 or CYP2D6 or CYP3A5 or CYP2C18 or CYP2E1 or CYP2J2 or CYP19A1 or CYP1B1 or CYP2C9 or CYP2C8 or CYP1A1 or CYP1A2 or CYP4B1 or CYP2U1 or CYP3A4 or CYP3A7 or CYP2C19 or CYP2S1 or CYP4F11 or CYP4Z1 or CYP4F12 or CYP4X1 or CYP4F8 or CYP2B6 or CYP2F1 or CYP2A13 or CYP2A7 or CYP2A6
   KEGG R07054; MetaNetX MNXR110764

8. MAR00938, EC 1.14.14.1
   arachidonate + H+ + NADPH + O2 => 17-HETE + H2O + NADP+  (cytosol)
   Genes: CYP3A43 or CYP2D6 or CYP3A5 or CYP2C18 or CYP2E1 or CYP2J2 or CYP19A1 or CYP1B1 or CYP2C9 or CYP2C8 or CYP1A1 or CYP1A2 or CYP4B1 or CYP2U1 or CYP3A4 or CYP3A7 or CYP2C19 or CYP2S1 or CYP4F11 or CYP4Z1 or CYP4F12 or CYP4X1 or CYP4F8 or CYP2B6 or CYP2F1 or CYP2A13 or CYP2A7 or CYP2A6 or CYP3A7-CYP3A51P

9. MAR00939, EC 1.14.14.1
   arachidonate + H+ + NADPH + O2 => 18-HETE + H2O + NADP+  (cytosol)
   Genes: CYP3A43 or CYP2D6 or CYP3A5 or CYP2C18 or CYP2E1 or CYP2J2 or CYP19A1 or CYP1B1 or CYP2C9 or CYP2C8 or CYP1A1 or CYP1A2 or CYP4B1 or CYP2U1 or CYP3A4 or CYP3A7 or CYP2C19 or CYP2S1 or CYP4F11 or CYP4Z1 or CYP4F12 or CYP4X1 or CYP4F8 or CYP2B6 or CYP2F1 or CYP2A13 or CYP2A7 or CYP2A6 or CYP3A7-CYP3A51P

10. MAR00940, EC 1.14.14.1
   arachidonate + H+ + NADPH + O2 => 19(S)-HETE + H2O + NADP+  (cytosol)
   Genes: CYP3A43 or CYP2D6 or CYP3A5 or CYP2C18 or CYP2E1 or CYP2J2 or CYP19A1 or CYP1B1 or CYP2C9 or CYP2C8 or CYP1A1 or CYP1A2 or CYP4B1 or CYP2U1 or CYP3A4 or CYP3A7 or CYP2C19 or CYP2S1 or CYP4F11 or CYP4Z1 or CYP4F12 or CYP4X1 or CYP4F8 or CYP2B6 or CYP2F1 or CYP2A13 or CYP2A7 or CYP2A6
   KEGG R07046; MetaNetX MNXR110756

11. MAR00941, EC 1.14.15.3
   arachidonate + H+ + NADPH + O2 => 20-hydroxy-arachidonate + H2O + NADP+  (cytosol)
   Genes: CYP4A22 or CYP4A11
   KEGG R07041; MetaNetX MNXR110751 Closed in the default model.

12. MAR00942, EC 1.14.14.1
   arachidonate + H+ + NADPH + O2 => 5,6-EET + H2O + NADP+  (cytosol)
   Genes: CYP3A43 or CYP2D6 or CYP3A5 or CYP2C18 or CYP2E1 or CYP2J2 or CYP19A1 or CYP1B1 or CYP2C9 or CYP2C8 or CYP1A1 or CYP1A2 or CYP4B1 or CYP2U1 or CYP3A4 or CYP3A7 or CYP2C19 or CYP2S1 or CYP4F11 or CYP4Z1 or CYP4F12 or CYP4X1 or CYP4F8 or CYP2B6 or CYP2F1 or CYP2A13 or CYP2A7 or CYP2A6
   KEGG R07052; MetaNetX MNXR110762 Closed in the default model.

13. MAR00945, EC 3.3.2.9, 3.3.2.10
   5,6-EET + H2O => 5,6-DHET  (cytosol)
   Genes: EPHX2 or EPHX1
   KEGG R07111; MetaNetX MNXR110819

14. MAR00943, EC 1.14.14.1
   arachidonate + FADH2 + O2 => 5,6-EET + FAD + H2O  (cytosol)
   Genes: CYP3A43 or CYP2D6 or CYP3A5 or CYP2C18 or CYP2E1 or CYP2J2 or CYP19A1 or CYP1B1 or CYP2C9 or CYP2C8 or CYP1A1 or CYP1A2 or CYP4B1 or CYP2U1 or CYP3A4 or CYP3A7 or CYP2C19 or CYP2S1 or CYP4F11 or CYP4Z1 or CYP4F12 or CYP4X1 or CYP4F8 or CYP2B6 or CYP2F1 or CYP2A13 or CYP2A7 or CYP2A6 or CYP3A7-CYP3A51P
   Evidence: PMID 8651708
   MetaNetX MNXR103862 Closed in the default model.

15. MAR00944, EC 1.14.14.1
   arachidonate + FADH2 + O2 => 5,6-EET + FAD + H2O  (endoplasmic reticulum)
   Genes: CYP3A43 or CYP2D6 or CYP3A5 or CYP2C18 or CYP2E1 or CYP2J2 or CYP19A1 or CYP1B1 or CYP2C9 or CYP2C8 or CYP1A1 or CYP1A2 or CYP4B1 or CYP2U1 or CYP3A4 or CYP3A7 or CYP2C19 or CYP2S1 or CYP4F11 or CYP4Z1 or CYP4F12 or CYP4X1 or CYP4F8 or CYP2B6 or CYP2F1 or CYP2A13 or CYP2A7 or CYP2A6 or CYP3A7-CYP3A51P
   Evidence: PMID 8651708
   MetaNetX MNXR103862

16. MAR00946, EC 1.14.14.1
   arachidonate + H+ + NADPH + O2 => 8,9-EET + H2O + NADP+  (cytosol)
   Genes: CYP3A43 or CYP2D6 or CYP3A5 or CYP2C18 or CYP2E1 or CYP2J2 or CYP19A1 or CYP1B1 or CYP2C9 or CYP2C8 or CYP1A1 or CYP1A2 or CYP4B1 or CYP2U1 or CYP3A4 or CYP3A7 or CYP2C19 or CYP2S1 or CYP4F11 or CYP4Z1 or CYP4F12 or CYP4X1 or CYP4F8 or CYP2B6 or CYP2F1 or CYP2A13 or CYP2A7 or CYP2A6
   KEGG R07051; MetaNetX MNXR110761 Closed in the default model.

17. MAR00949, EC 3.3.2.9, 3.3.2.10
   8,9-EET + H2O => 8,9-DHET  (cytosol)
   Genes: EPHX2 or EPHX1
   KEGG R07110; MetaNetX MNXR110818

18. MAR00947, EC 1.14.14.1
   arachidonate + FADH2 + O2 => 8,9-EET + FAD + H2O  (cytosol)
   Genes: CYP3A43 or CYP2D6 or CYP3A5 or CYP2C18 or CYP2E1 or CYP2J2 or CYP19A1 or CYP1B1 or CYP2C9 or CYP2C8 or CYP1A1 or CYP1A2 or CYP4B1 or CYP2U1 or CYP3A4 or CYP3A7 or CYP2C19 or CYP2S1 or CYP4F11 or CYP4Z1 or CYP4F12 or CYP4X1 or CYP4F8 or CYP2B6 or CYP2F1 or CYP2A13 or CYP2A7 or CYP2A6 or CYP3A7-CYP3A51P
   Evidence: PMID 8651708
   MetaNetX MNXR103864 Closed in the default model.

19. MAR00948, EC 1.14.14.1
   arachidonate + FADH2 + O2 => 8,9-EET + FAD + H2O  (endoplasmic reticulum)
   Genes: CYP3A43 or CYP2D6 or CYP3A5 or CYP2C18 or CYP2E1 or CYP2J2 or CYP19A1 or CYP1B1 or CYP2C9 or CYP2C8 or CYP1A1 or CYP1A2 or CYP4B1 or CYP2U1 or CYP3A4 or CYP3A7 or CYP2C19 or CYP2S1 or CYP4F11 or CYP4Z1 or CYP4F12 or CYP4X1 or CYP4F8 or CYP2B6 or CYP2F1 or CYP2A13 or CYP2A7 or CYP2A6 or CYP3A7-CYP3A51P
   Evidence: PMID 8651708
   MetaNetX MNXR103864

20. MAR00950, EC 1.14.14.1
   arachidonate + H+ + NADPH + O2 => 11,12-EET + H2O + NADP+  (cytosol)
   Genes: CYP3A43 or CYP2D6 or CYP3A5 or CYP2C18 or CYP2E1 or CYP2J2 or CYP19A1 or CYP1B1 or CYP2C9 or CYP2C8 or CYP1A1 or CYP1A2 or CYP4B1 or CYP2U1 or CYP3A4 or CYP3A7 or CYP2C19 or CYP2S1 or CYP4F11 or CYP4Z1 or CYP4F12 or CYP4X1 or CYP4F8 or CYP2B6 or CYP2F1 or CYP2A13 or CYP2A7 or CYP2A6
   KEGG R07050; MetaNetX MNXR110760 Closed in the default model.

21. MAR00953, EC 3.3.2.9, 3.3.2.10
   11,12-EET + H2O => 11,12-DHET  (cytosol)
   Genes: EPHX2 or EPHX1
   KEGG R07109; MetaNetX MNXR110817

22. MAR01065, EC 1.1.1.35, 1.3.3.6, 2.3.1.154, 2.3.1.16, 3.1.2.2, 4.2.1.17, 5.1.99.4, 6.2.1.-
   11,12-EET + ATP + CoA + 2 H2O + NAD+ + O2 => 9,10-epoxy-(6Z,12Z)-octadecadienoic acid + acetyl-CoA + AMP + H2O2 + NADH + PPi  (cytosol)
   Genes: ACAA1 or HSD17B10 or HADHA or ACOX3 or ACOT7 or ACOT8 or ACOT2 or ECHS1 or SLC27A1 or HSD17B4 or BAAT or HADHB or HADH or SLC27A2 or SLC27A3 or AASDH or ACOX1 or ACSF2 or SLC27A4 or ACAA2 or ACSF3 or ACOT4 or ACOT1 or AMACR

23. MAR01066, EC 1.1.1.35, 1.3.3.6, 2.3.1.154, 2.3.1.16, 3.1.2.2, 4.2.1.17, 5.1.99.4, 6.2.1.-
   9,10-epoxy-(6Z,12Z)-octadecadienoic acid + ATP + CoA + 2 H2O + NAD+ + O2 => 7,8-epoxy-(4Z,10Z)-hexadecadienoic acid + acetyl-CoA + AMP + 2 H+ + H2O2 + NADH + PPi  (cytosol)
   Genes: ACAA1 or HSD17B10 or HADHA or ACOX3 or ACOT7 or ACOT8 or ACOT2 or ECHS1 or SLC27A1 or HSD17B4 or BAAT or HADHB or HADH or SLC27A2 or SLC27A3 or AASDH or ACOX1 or ACSF2 or SLC27A4 or ACAA2 or ACSF3 or ACOT4 or ACOT1 or AMACR

24. MAR01067, EC 1.1.1.35, 1.3.3.6, 2.3.1.154, 2.3.1.16, 3.1.2.2, 4.2.1.17, 5.1.99.4, 6.2.1.-
   7,8-epoxy-(4Z,10Z)-hexadecadienoic acid + ATP + CoA + 2 H2O + NAD+ + O2 => 5,6-epoxy-(8Z)-tetradecenoic acid + acetyl-CoA + AMP + H2O2 + NADH + PPi  (cytosol)
   Genes: ACAA1 or HSD17B10 or HADHA or ACOX3 or ACOT7 or ACOT8 or ACOT2 or ECHS1 or SLC27A1 or HSD17B4 or BAAT or HADHB or HADH or SLC27A2 or SLC27A3 or AASDH or ACOX1 or ACSF2 or SLC27A4 or ACAA2 or ACSF3 or ACOT4 or ACOT1 or AMACR

25. MAR00951, EC 1.14.14.1
   arachidonate + FADH2 + O2 => 11,12-EET + FAD + H2O  (cytosol)
   Genes: CYP3A43 or CYP2D6 or CYP3A5 or CYP2C18 or CYP2E1 or CYP2J2 or CYP19A1 or CYP1B1 or CYP2C9 or CYP2C8 or CYP1A1 or CYP1A2 or CYP4B1 or CYP2U1 or CYP3A4 or CYP3A7 or CYP2C19 or CYP2S1 or CYP4F11 or CYP4Z1 or CYP4F12 or CYP4X1 or CYP4F8 or CYP2B6 or CYP2F1 or CYP2A13 or CYP2A7 or CYP2A6 or CYP3A7-CYP3A51P
   Evidence: PMID 8651708
   MetaNetX MNXR103863 Closed in the default model.

26. MAR00954, EC 1.14.14.1
   arachidonate + H+ + NADPH + O2 => 14,15-EET + H2O + NADP+  (cytosol)
   Genes: CYP3A43 or CYP2D6 or CYP3A5 or CYP2C18 or CYP2E1 or CYP2J2 or CYP19A1 or CYP1B1 or CYP2C9 or CYP2C8 or CYP1A1 or CYP1A2 or CYP4B1 or CYP2U1 or CYP3A4 or CYP3A7 or CYP2C19 or CYP2S1 or CYP4F11 or CYP4Z1 or CYP4F12 or CYP4X1 or CYP4F8 or CYP2B6 or CYP2F1 or CYP2A13 or CYP2A7 or CYP2A6
   KEGG R07048; MetaNetX MNXR110758 Closed in the default model.

27. MAR00957, EC 3.3.2.9, 3.3.2.10
   14,15-EET + H2O => 14,15-DHET  (cytosol)
   Genes: EPHX2 or EPHX1
   KEGG R07108; MetaNetX MNXR110816

28. MAR01068, EC 1.1.1.35, 1.3.3.6, 2.3.1.154, 2.3.1.16, 3.1.2.2, 4.2.1.17, 5.1.99.4, 6.2.1.-
   14,15-EET + ATP + CoA + 2 H2O + NAD+ + O2 => 12,13-epoxy-(6Z,9Z)-octadecadienoic acid + acetyl-CoA + AMP + H2O2 + NADH + PPi  (cytosol)
   Genes: ACAA1 or HSD17B10 or HADHA or ACOX3 or ACOT7 or ACOT8 or ACOT2 or ECHS1 or SLC27A1 or HSD17B4 or BAAT or HADHB or HADH or SLC27A2 or SLC27A3 or AASDH or ACOX1 or ACSF2 or SLC27A4 or ACAA2 or ACSF3 or ACOT4 or ACOT1 or AMACR

29. MAR01069, EC 1.1.1.35, 1.3.3.6, 2.3.1.154, 2.3.1.16, 3.1.2.2, 4.2.1.17, 5.1.99.4, 6.2.1.-
   12,13-epoxy-(6Z,9Z)-octadecadienoic acid + ATP + CoA + 2 H2O + NAD+ + O2 => 10,11-epoxy-(4Z,7Z)-hexadecadienoic acid + acetyl-CoA + AMP + 2 H+ + H2O2 + NADH + PPi  (cytosol)
   Genes: ACAA1 or HSD17B10 or HADHA or ACOX3 or ACOT7 or ACOT8 or ACOT2 or ECHS1 or SLC27A1 or HSD17B4 or BAAT or HADHB or HADH or SLC27A2 or SLC27A3 or AASDH or ACOX1 or ACSF2 or SLC27A4 or ACAA2 or ACSF3 or ACOT4 or ACOT1 or AMACR

30. MAR01070, EC 1.1.1.35, 1.3.3.6, 2.3.1.154, 2.3.1.16, 3.1.2.2, 4.2.1.17, 5.1.99.4, 6.2.1.-
   10,11-epoxy-(4Z,7Z)-hexadecadienoic acid + ATP + CoA + H+ + 2 H2O + NAD+ + O2 => 8,9-epoxy-(5Z)-tetradecenoic acid + acetyl-CoA + AMP + H2O2 + NADH + PPi  (cytosol)
   Genes: ACAA1 or HSD17B10 or HADHA or ACOX3 or ACOT7 or ACOT8 or ACOT2 or ECHS1 or SLC27A1 or HSD17B4 or BAAT or HADHB or HADH or SLC27A2 or SLC27A3 or AASDH or ACOX1 or ACSF2 or SLC27A4 or ACAA2 or ACSF3 or ACOT4 or ACOT1 or AMACR

31. MAR00955, EC 1.14.14.1
   arachidonate + FADH2 + O2 => 14,15-EET + FAD + H2O  (cytosol)
   Genes: CYP3A43 or CYP2D6 or CYP3A5 or CYP2C18 or CYP2E1 or CYP2J2 or CYP19A1 or CYP1B1 or CYP2C9 or CYP2C8 or CYP1A1 or CYP1A2 or CYP4B1 or CYP2U1 or CYP3A4 or CYP3A7 or CYP2C19 or CYP2S1 or CYP4F11 or CYP4Z1 or CYP4F12 or CYP4X1 or CYP4F8 or CYP2B6 or CYP2F1 or CYP2A13 or CYP2A7 or CYP2A6 or CYP3A7-CYP3A51P
   Evidence: PMID 8651708
   MetaNetX MNXR103865 Closed in the default model.

32. MAR00956, EC 1.14.14.1
   arachidonate + FADH2 + O2 => 14,15-EET + FAD + H2O  (endoplasmic reticulum)
   Genes: CYP3A43 or CYP2D6 or CYP3A5 or CYP2C18 or CYP2E1 or CYP2J2 or CYP19A1 or CYP1B1 or CYP2C9 or CYP2C8 or CYP1A1 or CYP1A2 or CYP4B1 or CYP2U1 or CYP3A4 or CYP3A7 or CYP2C19 or CYP2S1 or CYP4F11 or CYP4Z1 or CYP4F12 or CYP4X1 or CYP4F8 or CYP2B6 or CYP2F1 or CYP2A13 or CYP2A7 or CYP2A6 or CYP3A7-CYP3A51P
   Evidence: PMID 8651708
   MetaNetX MNXR103865

33. MAR00958, EC 1.13.11.34
   arachidonate + O2 => 5(S)-HPETE  (cytosol)
   Genes: ALOX5
   Evidence: PMID 3118366, 3164719, 3006030
   KEGG R01595; MetaNetX MNXR124874 Closed in the default model.

34. MAR00959, EC 1.13.11.34
   5(S)-HPETE => H2O + leukotriene A4  (cytosol)
   Genes: ALOX5
   Evidence: PMID 3164719, 3118366, 3006030
   KEGG R03058; MetaNetX MNXR107920 Closed in the default model.

35. MAR00960, EC 1.11.1.9
   5(S)-HPETE + 2 GSH => 5(S)-HETE + GSSG + H2O  (cytosol)
   Genes: GPX7 or PRDX6 or GPX8 or GPX4 or GPX2 or GPX6 or GPX3 or GPX5 or GPX1
   KEGG R07034; MetaNetX MNXR110745 Closed in the default model.

36. MAR00961, EC 1.13.11.31
   5(S)-HETE + 2 H+ + O2 => H2O + leukotriene B4  (cytosol)
   Genes: ALOX12
   Evidence: PMID 1326548, 7929234
   MetaNetX MNXR103948 Closed in the default model.

37. Carbonyl Reductase (NADPH) (MAR03886), EC 1.1.1.184
   leukotriene B4 + NADP+ <=> 5-oxo-12-HETE + H+ + NADPH  (cytosol)
   Genes: CBR1 or CBR3
   Evidence: PMID 1326548, 7929234
   MetaNetX MNXR103916

38. MAR00979
   5-oxo-12-HETE <=> 5-oxo-6-trans-LTB4  (cytosol)
   Evidence: PMID 1326548, 7929234
   MetaNetX MNXR103915

39. MAR00980, EC 1.1.1.184
   5,12-DiHETE + NADP+ <=> 5-oxo-12-HETE + H+ + NADPH  (cytosol)
   Genes: DHRS4 or CBR1 or CBR3
   Evidence: PMID 7929234, 1326548
   MetaNetX MNXR103916

40. Leukotriene-B4 20-Monooxygenase (MAR03909), EC 1.14.13.30
   H+ + leukotriene B4 + NADPH + O2 => 5,12,20-TriHETE + H2O + NADP+  (cytosol)
   Evidence: PMID 10224163, 2377602, 9837935
   MetaNetX MNXR103940 Closed in the default model.

41. MAR00969, EC 1.14.13.30
   5(S)-HETE + H+ + NADPH + O2 => 20-hydroxy-5S-HETE + H2O + NADP+  (cytosol)
   Genes: CYP4F11 or CYP4F22 or CYP4F2 or CYP4F8 or CYP4F3
   Evidence: PMID 7929234, 1326548
   MetaNetX MNXR103917

42. MAR00971, EC 1.13.11.34
   5(S)-HETE + 2 H+ + O2 => 5,15-DiHETE + H2O  (cytosol)
   Genes: ALOX5
   Evidence: PMID 1326548, 7929234
   MetaNetX MNXR103918

43. MAR00973, EC 1.1.1.184
   5(S)-HETE + NADP+ <=> 5-oxo-ETE + H+ + NADPH  (cytosol)
   Genes: DHRS4 or CBR1 or CBR3
   Evidence: PMID 1326548, 7929234
   MetaNetX MNXR103919

44. MAR00976, EC 1.13.11.31
   5-oxo-ETE + 2 H+ + O2 => 5-oxo-12-HETE + H2O  (cytosol)
   Genes: ALOX12
   Evidence: PMID 7929234, 1326548
   MetaNetX MNXR103949 Closed in the default model.

45. Arachidonate 12-Lipoxygenase (MAR03932), EC 1.13.11.31
   2 5-oxo-ETE + O2 => 2 5-oxo-12-HETE  (cytosol)
   Genes: ALOX12
   Evidence: PMID 1326548, 7929234
   MetaNetX MNXR103949

46. MAR00963, EC 1.11.1.9
   5(S)-HPETE + 2 GSH => 5(S)-HETE + GSSG + H2O  (mitochondria)
   Genes: GPX7 or PRDX6 or GPX8 or GPX4 or GPX2 or GPX6 or GPX3 or GPX5 or GPX1
   KEGG R07034; MetaNetX MNXR110745

47. MAR00964, EC 1.13.11.31
   5(S)-HETE + 2 H+ + O2 => H2O + leukotriene B4  (mitochondria)
   Genes: ALOX12
   Evidence: PMID 1326548, 7929234
   MetaNetX MNXR103948 Closed in the default model.

48. Carbonyl Reductase (NADPH) (MAR03887), EC 1.1.1.184
   leukotriene B4 + NADP+ <=> H+ + NADPH + 5-oxo-12-HETE  (mitochondria)
   Genes: DHRS4
   Evidence: PMID 1326548, 7929234
   MetaNetX MNXR103916

49. Carbonyl Reductase (NADPH) (MAR03894), EC 1.1.1.184
   5(S)-HETE + NADP+ <=> H+ + NADPH + 5-oxo-ETE  (mitochondria)
   Genes: DHRS4
   Evidence: PMID 1326548, 7929234
   MetaNetX MNXR103919

50. Arachidonate 12-Lipoxygenase (MAR03934), EC 1.13.11.31
   O2 + 2 5-oxo-ETE => 2 5-oxo-12-HETE  (mitochondria)
   Evidence: PMID 1326548, 7929234
   MetaNetX MNXR103949

51. MAR00967, EC 1.13.11.31
   5(S)-HETE + 2 H+ + O2 => H2O + leukotriene B4  (endoplasmic reticulum)
   Genes: ALOX12
   Evidence: PMID 1326548, 7929234
   MetaNetX MNXR103948 Closed in the default model.

52. MAR00981, EC 1.14.13.30
   5,12-DiHETE + H+ + NADPH + O2 => 5,12,20-TriHETE + H2O + NADP+  (cytosol)
   Genes: CYP4F11 or CYP4F22 or CYP4F2 or CYP4F8 or CYP4F3
   Evidence: PMID 9837935, 2377602, 10224163
   MetaNetX MNXR103940

53. MAR00983, EC 1.13.11.33
   arachidonate + O2 => 15(S)-HPETE  (cytosol)
   Genes: ALOX15 or ALOX15B
   KEGG R01593; MetaNetX MNXR107075 Closed in the default model.

54. MAR00991, EC 1.14.14.1
   15(S)-HPETE <=> 15H-11,12-EETA  (cytosol)
   Genes: CYP3A43 or CYP2D6 or CYP3A5 or CYP2C18 or CYP2E1 or CYP2J2 or CYP19A1 or CYP1B1 or CYP2C9 or CYP2C8 or CYP1A1 or CYP1A2 or CYP4B1 or CYP2U1 or CYP3A4 or CYP3A7 or CYP2C19 or CYP2S1 or CYP4F11 or CYP4Z1 or CYP4F12 or CYP4X1 or CYP4F8 or CYP2B6 or CYP2F1 or CYP2A13 or CYP2A7 or CYP2A6
   KEGG R07042; MetaNetX MNXR110752

55. MAR00992, EC 1.14.14.1
   11,12,15-THETA <=> 15H-11,12-EETA + H2O  (cytosol)
   Genes: CYP3A43 or CYP2D6 or CYP3A5 or CYP2C18 or CYP2E1 or CYP2J2 or CYP19A1 or CYP1B1 or CYP2C9 or CYP2C8 or CYP1A1 or CYP1A2 or CYP4B1 or CYP2U1 or CYP3A4 or CYP3A7 or CYP2C19 or CYP2S1 or CYP4F11 or CYP4Z1 or CYP4F12 or CYP4X1 or CYP4F8 or CYP2B6 or CYP2F1 or CYP2A13 or CYP2A7 or CYP2A6
   KEGG R07044; MetaNetX MNXR110754

56. MAR00993, EC 1.14.14.1
   11h-14,15-EETA <=> 15(S)-HPETE  (cytosol)
   Genes: CYP3A43 or CYP2D6 or CYP3A5 or CYP2C18 or CYP2E1 or CYP2J2 or CYP19A1 or CYP1B1 or CYP2C9 or CYP2C8 or CYP1A1 or CYP1A2 or CYP4B1 or CYP2U1 or CYP3A4 or CYP3A7 or CYP2C19 or CYP2S1 or CYP4F11 or CYP4Z1 or CYP4F12 or CYP4X1 or CYP4F8 or CYP2B6 or CYP2F1 or CYP2A13 or CYP2A7 or CYP2A6
   KEGG R07043; MetaNetX MNXR110753

57. MAR01010, EC 1.13.11.31
   14,15-DiHETE <=> 15(S)-HPETE  (cytosol)
   Genes: ALOX12
   Evidence: PMID 10224163
   KEGG R07043; MetaNetX MNXR103778

58. MAR01015, EC 1.13.11.34
   15(S)-HPETE + O2 => 5,6-epoxytetraene + H2O2  (cytosol)
   Genes: ALOX5
   Evidence: PMID 9870464, 11323741
   MetaNetX MNXR103777 Closed in the default model.

59. MAR01020, EC 3.3.2.9, 3.3.2.10
   5,6-epoxytetraene + H2O => lipoxin B4  (cytosol)
   Genes: EPHX2 or EPHX1
   Evidence: PMID 11323741, 9870464
   KEGG R07032; MetaNetX MNXR103779, MNXR110744 Closed in the default model.

60. MAR01025, EC 3.3.2.9, 3.3.2.10
   5,6-epoxytetraene + H2O => lipoxin A4  (cytosol)
   Genes: EPHX2 or EPHX1
   Evidence: PMID 9870464, 11323741
   KEGG R07031; MetaNetX MNXR103780, MNXR110743 Closed in the default model.

61. MAR00985, EC 1.13.11.33
   arachidonate + O2 => 15(S)-HPETE  (nucleus)
   Genes: ALOX15 or ALOX15B
   KEGG R01593

62. MAR01011, EC 1.13.11.31
   14,15-DiHETE <=> 15(S)-HPETE  (nucleus)
   Genes: ALOX12
   Evidence: PMID 10224163
   KEGG R07043; MetaNetX MNXR103778

63. MAR01016, EC 1.13.11.34
   15(S)-HPETE + O2 => 5,6-epoxytetraene + H2O2  (nucleus)
   Genes: ALOX5
   Evidence: PMID 9870464, 11323741
   MetaNetX MNXR103777 Closed in the default model.

64. MAR01021, EC 3.3.2.9, 3.3.2.10
   5,6-epoxytetraene + H2O <=> lipoxin B4  (nucleus)
   Genes: EPHX2 or EPHX1
   Evidence: PMID 11323741, 9870464
   KEGG R07032; MetaNetX MNXR103779, MNXR110744

65. MAR01026, EC 3.3.2.9, 3.3.2.10
   5,6-epoxytetraene + H2O <=> lipoxin A4  (nucleus)
   Genes: EPHX2 or EPHX1
   Evidence: PMID 9870464, 11323741
   KEGG R07031; MetaNetX MNXR110743

66. MAR00986, EC 1.13.11.33
   arachidonate + O2 => 15(S)-HPETE  (endoplasmic reticulum)
   Genes: ALOX15 or ALOX15B
   KEGG R01593

67. MAR01017, EC 1.13.11.34
   15(S)-HPETE + O2 => 5,6-epoxytetraene + H2O2  (endoplasmic reticulum)
   Genes: ALOX5
   Evidence: PMID 9870464, 11323741
   MetaNetX MNXR103777

68. MAR01022, EC 3.3.2.9, 3.3.2.10
   5,6-epoxytetraene + H2O <=> lipoxin B4  (endoplasmic reticulum)
   Genes: EPHX2 or EPHX1
   Evidence: PMID 11323741, 9870464
   KEGG R07032; MetaNetX MNXR103779, MNXR110744

69. MAR01027, EC 3.3.2.9, 3.3.2.10
   5,6-epoxytetraene + H2O <=> lipoxin A4  (endoplasmic reticulum)
   Genes: EPHX2 or EPHX1
   Evidence: PMID 9870464, 11323741
   KEGG R07031; MetaNetX MNXR103780, MNXR110743

70. MAR00994, EC 1.14.14.1
   11,14,15-THETA <=> 11h-14,15-EETA + H2O  (cytosol)
   Genes: CYP3A43 or CYP2D6 or CYP3A5 or CYP2C18 or CYP2E1 or CYP2J2 or CYP19A1 or CYP1B1 or CYP2C9 or CYP2C8 or CYP1A1 or CYP1A2 or CYP4B1 or CYP2U1 or CYP3A4 or CYP3A7 or CYP2C19 or CYP2S1 or CYP4F11 or CYP4Z1 or CYP4F12 or CYP4X1 or CYP4F8 or CYP2B6 or CYP2F1 or CYP2A13 or CYP2A7 or CYP2A6
   KEGG R07045; MetaNetX MNXR110755

71. MAR00995, EC 1.14.99.1
   arachidonate + H+ + NADPH + O2 => 15(R)-HETE + H2O + NADP+  (cytosol)
   Genes: PTGS2 or PTGS1

72. MAR00998, EC 1.13.11.34
   15(R)-HETE + O2 => (5S,6S)-epoxy-(15R)-hydroxy-ETE + H2O  (cytosol)
   Genes: ALOX5
   Evidence: PMID 11323741, 11323741, 9870464
   MetaNetX MNXR103597

73. MAR01002, EC 3.3.2.9, 3.3.2.10
   (5S,6S)-epoxy-(15R)-hydroxy-ETE + H2O <=> 15-epi-lipoxin A4  (cytosol)
   Genes: EPHX2 or EPHX1
   Evidence: PMID 11323741, 9870464, 11323741
   MetaNetX MNXR103586

74. MAR01006, EC 3.3.2.9, 3.3.2.10
   (5S,6S)-epoxy-(15R)-hydroxy-ETE + H2O <=> 15-epi-lipoxin B4  (cytosol)
   Genes: EPHX2 or EPHX1
   Evidence: PMID 11323741, 11323741, 9870464
   MetaNetX MNXR103588

75. MAR00997, EC 1.14.99.1
   arachidonate + H+ + NADPH + O2 => 15(R)-HETE + H2O + NADP+  (endoplasmic reticulum)
   Genes: PTGS2 or PTGS1

76. MAR01000, EC 1.13.11.34
   15(R)-HETE + O2 => (5S,6S)-epoxy-(15R)-hydroxy-ETE + H2O  (endoplasmic reticulum)
   Genes: ALOX5
   Evidence: PMID 11323741, 11323741, 9870464
   MetaNetX MNXR103597

77. MAR01004, EC 3.3.2.9, 3.3.2.10
   (5S,6S)-epoxy-(15R)-hydroxy-ETE + H2O <=> 15-epi-lipoxin A4  (endoplasmic reticulum)
   Genes: EPHX2 or EPHX1
   Evidence: PMID 11323741, 9870464, 11323741
   MetaNetX MNXR103586

78. MAR01008, EC 3.3.2.9, 3.3.2.10
   (5S,6S)-epoxy-(15R)-hydroxy-ETE + H2O <=> 15-epi-lipoxin B4  (endoplasmic reticulum)
   Genes: EPHX2 or EPHX1
   Evidence: PMID 11323741, 11323741, 9870464
   MetaNetX MNXR103588

79. MAR01013, EC 1.13.11.34
   14,15-DiHETE + 2 H+ + O2 => H2O + lipoxin B4  (cytosol)
   Genes: ALOX5
   Evidence: PMID 9870464, 11323741
   MetaNetX MNXR103782 Closed in the default model.

80. MAR01014, EC 1.13.11.34
   14,15-DiHETE + 2 H+ + O2 => H2O + lipoxin B4  (nucleus)
   Genes: ALOX5
   Evidence: PMID 9870464, 11323741
   MetaNetX MNXR103782

81. MAR01029, EC 1.13.11.31
   arachidonate + O2 => 12(S)-HPETE  (cytosol)
   Genes: ALOX12
   KEGG R01596; MetaNetX MNXR107078 Closed in the default model.

82. MAR01037, EC 1.13.11.31
   12(S)-HPETE + 2 GSH => 12(S)-HETE + GSSG + H2O  (cytosol)
   Genes: ALOX12

83. MAR01040
   12(S)-HETE + NADP+ => 12-oxoETE + H+ + NADPH  (cytosol)

84. MAR01071, EC 1.14.13.30
   12(S)-HETE + H+ + NADPH + O2 => 12,20-diHETE + H2O + NADP+  (cytosol)
   Genes: CYP4F11 or CYP4F22 or CYP4F2 or CYP4F8 or CYP4F3
   Evidence: PMID 3040745
   MetaNetX MNXR103946

85. MAR01073, EC 1.13.11.31
   12(S)-HETE + 2 H+ + O2 => 11,12-dihydroxy-(5E,7E,9E,14Z)-eicosatetraenoate + H2O  (cytosol)
   Genes: ALOX12

86. MAR01074, EC 1.3.1.-
   12(S)-HETE + H+ + NADH <=> 12-hetre + NAD+  (cytosol)
   Genes: PTGR1 or HSD17B12 or TECRL

87. MAR01075, EC 1.13.11.34
   12(S)-HETE + 2 H+ + O2 => H2O + leukotriene B4  (cytosol)
   Genes: ALOX5
   Evidence: PMID 9837935, 2377602, 10224163
   MetaNetX MNXR103939 Closed in the default model.

88. MAR01041, EC 5.4.4.-
   12(S)-HPETE <=> hepoxilin B3  (cytosol)
   KEGG R07040; MetaNetX MNXR110750

89. MAR01042
   H2O + hepoxilin B3 <=> trioxilin B3  (cytosol)
   KEGG R07037; MetaNetX MNXR110747

90. MAR01043, EC 1.11.1.9
   12(S)-HPETE <=> hepoxilin A3  (cytosol)
   Genes: GPX7 or PRDX6 or GPX8 or GPX4 or GPX2 or GPX6 or GPX3 or GPX5 or GPX1
   Evidence: PMID 9837935, 3942774, 2377602, 10224163
   KEGG R07039; MetaNetX MNXR103944, MNXR110749

91. MAR01050, EC 2.5.1.18
   GSH + hepoxilin A3 <=> hepoxilin A3-c  (cytosol)
   Genes: MGST1 or GSTO2 or GSTP1 or MGST2 or GSTT2 or GSTZ1 or GSTT2B or GSTM1 or GSTM5 or GSTM3 or MGST3 or PTGES or GSTO1 or HPGDS or GSTM4 or GSTA4 or GSTA3 or GSTA5 or GSTK1 or GSTM2 or GSTA1 or GSTA2
   Evidence: PMID 9755286
   MetaNetX MNXR103945

92. MAR01055, EC 3.3.2.9, 3.3.2.10
   H2O + hepoxilin A3 <=> trioxilin A3  (cytosol)
   Genes: EPHX2 or EPHX1
   Evidence: PMID 3942774
   MetaNetX MNXR103943

93. MAR01059, EC 1.14.13.30
   H+ + hepoxilin A3 + NADPH + O2 => 20-OH-hepoxilin A3 + H2O + NADP+  (cytosol)
   Genes: CYP4F11 or CYP4F22 or CYP4F2 or CYP4F8 or CYP4F3
   Evidence: PMID 9837935, 2377602, 10224163
   MetaNetX MNXR103942

94. MAR01030, EC 1.13.11.31
   arachidonate + O2 => 12(S)-HPETE  (extracellular)
   Genes: ALOX12
   KEGG R01596; MetaNetX MNXR107078 Closed in the default model.

95. MAR01045, EC 1.11.1.9
   12(S)-HPETE <=> hepoxilin A3  (extracellular)
   Genes: GPX7 or PRDX6 or GPX8 or GPX4 or GPX2 or GPX6 or GPX3 or GPX5 or GPX1
   Evidence: PMID 9837935, 3942774, 2377602, 10224163
   KEGG R07039; MetaNetX MNXR103944

96. MAR01033, EC 1.13.11.31
   arachidonate + O2 => 12(S)-HPETE  (endoplasmic reticulum)
   Genes: ALOX12
   KEGG R01596; MetaNetX MNXR107078

97. MAR01039, EC 1.13.11.31
   12(S)-HPETE + 2 GSH => 12(S)-HETE + GSSG + H2O  (endoplasmic reticulum)
   Genes: ALOX12

98. MAR01072, EC 1.14.13.30
   12(S)-HETE + H+ + NADPH + O2 => 12,20-diHETE + H2O + NADP+  (endoplasmic reticulum)
   Genes: CYP4F11 or CYP4F22 or CYP4F2 or CYP4F8 or CYP4F3
   Evidence: PMID 3040745
   MetaNetX MNXR103946

99. MAR01077, EC 1.13.11.34
   12(S)-HETE + 2 H+ + O2 => H2O + leukotriene B4  (endoplasmic reticulum)
   Genes: ALOX5
   Evidence: PMID 9837935, 2377602, 10224163
   MetaNetX MNXR103939 Closed in the default model.

100. MAR01049, EC 1.11.1.9
   12(S)-HPETE <=> hepoxilin A3  (endoplasmic reticulum)
   Genes: GPX7 or PRDX6 or GPX8 or GPX4 or GPX2 or GPX6 or GPX3 or GPX5 or GPX1
   Evidence: PMID 9837935, 3942774, 2377602, 10224163
   KEGG R07039; MetaNetX MNXR103944

101. MAR01057, EC 3.3.2.9, 3.3.2.10
   H2O + hepoxilin A3 <=> trioxilin A3  (endoplasmic reticulum)
   Genes: EPHX2 or EPHX1
   Evidence: PMID 3942774
   MetaNetX MNXR103943

102. MAR01061, EC 1.14.13.30
   H+ + hepoxilin A3 + NADPH + O2 => 20-OH-hepoxilin A3 + H2O + NADP+  (endoplasmic reticulum)
   Genes: CYP4F11 or CYP4F22 or CYP4F2 or CYP4F8 or CYP4F3
   Evidence: PMID 9837935, 2377602, 10224163
   MetaNetX MNXR103942

103. MAR01062, EC 1.13.11.31
   arachidonate + O2 => 8(S)-HPETE  (cytosol)
   Genes: ALOX12
   KEGG R07053; MetaNetX MNXR110763

104. MAR01063, EC 1.13.11.31
   8(S)-HPETE + 2 GSH => 8(S)-HETE + GSSG + H2O  (cytosol)
   Genes: ALOX12

105. MAR01064, EC 1.13.11.31
   arachidonate + O2 => (11R)-HPETE  (cytosol)
   Genes: ALOX12
   KEGG R07047; MetaNetX MNXR110757

106. MAR03015, EC 3.1.2.2, 3.1.2.22
   arachidonyl-CoA + H2O => arachidonate + CoA + H+  (peroxisome)
   Genes: ACOT7 or ACOT2 or PPT1 or BAAT or ACOT4 or ACOT1 or ACOT6 or PPT2 or EGFL8
   Evidence: PMID 10092594, 6151837
   KEGG R08183; MetaNetX MNXR105320, MNXR99131 Closed in the default model.

107. MAR00987, EC 1.13.11.33
   arachidonate + O2 => 15(S)-HPETE  (peroxisome)
   Genes: ALOX15 or ALOX15B
   KEGG R01593

108. MAR01018, EC 1.13.11.34
   15(S)-HPETE + O2 => 5,6-epoxytetraene + H2O2  (peroxisome)
   Genes: ALOX5
   Evidence: PMID 9870464, 11323741
   MetaNetX MNXR103777

109. MAR01023, EC 3.3.2.9, 3.3.2.10
   5,6-epoxytetraene + H2O <=> lipoxin B4  (peroxisome)
   Genes: EPHX2 or EPHX1
   Evidence: PMID 11323741, 9870464
   KEGG R07032; MetaNetX MNXR103779, MNXR110744

110. MAR01028, EC 3.3.2.9, 3.3.2.10
   5,6-epoxytetraene + H2O <=> lipoxin A4  (peroxisome)
   Genes: EPHX2 or EPHX1
   Evidence: PMID 9870464, 11323741
   KEGG R07031; MetaNetX MNXR103780, MNXR110743

111. MAR00996, EC 1.14.99.1
   arachidonate + H+ + NADPH + O2 => 15(R)-HETE + H2O + NADP+  (peroxisome)
   Genes: PTGS2 or PTGS1

112. MAR00999, EC 1.13.11.34
   15(R)-HETE + O2 => (5S,6S)-epoxy-(15R)-hydroxy-ETE + H2O  (peroxisome)
   Genes: ALOX5
   Evidence: PMID 11323741, 11323741, 9870464
   MetaNetX MNXR103597

113. MAR01003, EC 3.3.2.9, 3.3.2.10
   (5S,6S)-epoxy-(15R)-hydroxy-ETE + H2O <=> 15-epi-lipoxin A4  (peroxisome)
   Genes: EPHX2 or EPHX1
   Evidence: PMID 11323741, 9870464, 11323741
   MetaNetX MNXR103586

114. MAR01007, EC 3.3.2.9, 3.3.2.10
   (5S,6S)-epoxy-(15R)-hydroxy-ETE + H2O <=> 15-epi-lipoxin B4  (peroxisome)
   Genes: EPHX2 or EPHX1
   Evidence: PMID 11323741, 11323741, 9870464
   MetaNetX MNXR103588

115. MAR01034, EC 1.13.11.31
   arachidonate + O2 => 12(S)-HPETE  (peroxisome)
   Genes: ALOX12
   KEGG R01596; MetaNetX MNXR107078

116. MAR01048, EC 1.11.1.9
   12(S)-HPETE <=> hepoxilin A3  (peroxisome)
   Genes: GPX7 or PRDX6 or GPX8 or GPX4 or GPX2 or GPX6 or GPX3 or GPX5 or GPX1
   Evidence: PMID 9837935, 3942774, 2377602, 10224163
   KEGG R07039; MetaNetX MNXR103944

117. MAR01054, EC 2.5.1.18
   GSH + hepoxilin A3 <=> hepoxilin A3-c  (peroxisome)
   Genes: MGST1 or GSTO2 or GSTP1 or MGST2 or GSTT2 or GSTZ1 or GSTT2B or GSTM1 or GSTM5 or GSTM3 or MGST3 or PTGES or GSTO1 or HPGDS or GSTM4 or GSTA4 or GSTA3 or GSTA5 or GSTK1 or GSTM2 or GSTA1 or GSTA2
   Evidence: PMID 9755286
   MetaNetX MNXR103945

118. MAR01058, EC 3.3.2.9, 3.3.2.10
   H2O + hepoxilin A3 <=> trioxilin A3  (peroxisome)
   Genes: EPHX2 or EPHX1
   Evidence: PMID 3942774
   MetaNetX MNXR103943